One subsystem of bin_43_metaspades (gzampieri/coco_paper), a genome-scale metabolic model of an organism or community that the file does not name: 7 reactions and 2 genes.
The model file names no subsystems; reactions are grouped by the subsystem or pathway that their identifiers have in BiGG, VMH, KEGG or MetaCyc, so a group may be only a fragment of its pathway.

reaction | equation | compartment | EC | gene rule | PMID
Benzoate 1,2-dioxygenase | H+ + NADH + O2 + Benzoate -> NAD+ + Cis-1,2-Dihydroxycyclohexa-3,5-diene-1-carboxylate | cytosol | 1.14.12.10 | bin_43_metaspades__5_27 | -
1,2-dihydrodihydroxybenzoate dehydrogenase | NAD+ + Cis-1,2-Dihydroxycyclohexa-3,5-diene-1-carboxylate -> CO2 + NADH + Catechol | cytosol | 1.3.1.25 | - | -
Catechol 1,2-dioxygenase; | O2 + Catechol -> 2 H+ + Cis,cis-Muconate | cytosol | 1.13.11.1 | - | -
Muconate cycloisomerase | H+ + Cis,cis-Muconate <-> Mucolactone | cytosol | 5.5.1.1 | - | -
Mucolactone isomerase | Mucolactone <-> 5-Oxo-4,5-dihydrofuran-2-acetate | cytosol | 5.3.3.4 | - | -
3-oxoadipate enol-lactone hydrolase | H2O + 5-Oxo-4,5-dihydrofuran-2-acetate -> H+ + 3-Oxoadipate | cytosol | 3.1.1.24 | bin_43_metaspades__1_672 | -
3-oxoadipate CoA-transferase | Succinyl-CoA + 3-Oxoadipate -> 3-Oxoadipyl-CoA + Succinate | cytosol | 2.8.3.6 | - | -

Genes: bin_43_metaspades__5_27, bin_43_metaspades__1_672

Subsystem: Aromatic Compounds Degradation, B Ketoadipate pathway